One subsystem of AGORA2 Salmonella enterica subsp enterica serovar Newport str CVM 19536, a genome-scale metabolic model of Salmonella enterica subsp enterica serovar Newport str CVM 19536, version 2.01: 203 reactions and 67 genes (part 1 of 2).

1. CDPcholine:1-alkenyl-2-acylglycerol cholinephosphotransferase
   1-Alkenyl-2-acylglycerol + CDPcholine ⇌ Choline plasmalogen + CMP + H+  (cytosol)
   Genes: WP_000039993.1

2. Acetyl-CoA:1-alkyl-sn-glycero-3-phosphate 2-O-acetyltransferase
   1-alkyl-sn-glycerol 3-phosphate(1-) + Acetyl-CoA + H+ ⇌ 2-Acetyl-1-alkyl-sn-glycero-3-phosphate + CoA  (cytosol)
   Genes: SEEN536_RS36990 or WP_001263889.1

3. 14-methyl-hexa-decanoyl-ACP[acyl-carrier-protein] transferase, EC 2.3.1.180
   14-methyl-hexa-decanoyl-ACP + CoA ⇌ acyl carrier protein + fa12coa,Anteiso-C17:0 CoA Anteisoheptadecanoyl-CoA  (cytosol)
   Genes: SEEN536_RS36170
   MetaNetX MNXR53361

4. 2-methylbutanoyl-CoA[acyl-carrier-protein] transferase, EC 2.3.1.180
   2-methylbutanoyl-CoA(4-) + acyl carrier protein ⇌ 2-methylbutanoyl-ACP,2-methylbutyryl-ACP + CoA  (cytosol)
   Genes: SEEN536_RS36170
   MetaNetX MNXR53357

5. 12-methyl-tetra-decanoyl-ACP[acyl-carrier-protein] transferase, EC 2.3.1.180
   12-methyl-tetra-decanoyl-ACP + CoA ⇌ acyl carrier protein + fa4coa,Anteiso-C15:0 CoA Anteisopentadecanoyl-CoA  (cytosol)
   Genes: SEEN536_RS36170
   MetaNetX MNXR53360

6. 2-methylpropionyl-CoA[acyl-carrier-protein] transferase, EC 2.3.1.180
   acyl carrier protein + isobutyryl-CoA(4-) ⇌ 2-methylpropionyl-ACP,isobutyryl-ACP + CoA  (cytosol)
   Genes: SEEN536_RS36170
   MetaNetX MNXR53359

7. 14-methyl-pentadecanoyl-ACP[acyl-carrier-protein] transferase, EC 2.3.1.180
   14-methyl-pentadecanoyl-ACP + CoA ⇌ acyl carrier protein + fa6coa,Iso-C16:0 CoA Isohexadecanoyl-CoA  (cytosol)
   Genes: SEEN536_RS36170
   MetaNetX MNXR53365

8. 15-methyl-hexa-decanoyl-ACP[acyl-carrier-protein] transferase, EC 2.3.1.180
   15-methyl-hexa-decanoyl-ACP + CoA ⇌ acyl carrier protein + fa11coa, Iso-C17:0 CoA Isoheptadecanoyl-CoA  (cytosol)
   Genes: SEEN536_RS36170
   MetaNetX MNXR53363

9. 13-methyl-tetra-decanoyl-ACP[acyl-carrier-protein] transferase, EC 2.3.1.180
   13-methyl-tetra-decanoyl-ACP + CoA ⇌ acyl carrier protein + fa3coa,Iso-C15:0 CoA Isopentadecanoyl-CoA  (cytosol)
   Genes: SEEN536_RS36170
   MetaNetX MNXR53362

10. 12-methyl-tridecanoyl-ACP[acyl-carrier-protein] transferase, EC 2.3.1.180
   12-methyl-tridecanoyl-ACP + CoA ⇌ acyl carrier protein + fa1coa,Iso-C14:0 CoA Isotetradecanoyl-CoA  (cytosol)
   Genes: SEEN536_RS36170
   MetaNetX MNXR53364

11. 3-methylbutanoyl-CoA[acyl-carrier-protein] transferase, EC 2.3.1.180
   acyl carrier protein + Isovaleryl-CoA ⇌ 3-methylbutanoyl-ACP,isovaleryl-ACP + CoA  (cytosol)
   Genes: SEEN536_RS36170
   MetaNetX MNXR53358

12. hexadecanoyl-ACP[acyl-carrier-protein] transferase, EC 2.3.1.180
   CoA + Palmitoyl-ACP (n-C16:0ACP) ⇌ acyl carrier protein + Palmitoyl-CoA (n-C16:0CoA)  (cytosol)
   Genes: SEEN536_RS36170
   MetaNetX MNXR78083

13. stearyl-ACP[acyl-carrier-protein] transferase, EC 2.3.1.180
   CoA + Octadecanoyl-ACP (n-C18:0ACP) ⇌ acyl carrier protein + Stearoyl-CoA (n-C18:0CoA)  (cytosol)
   Genes: SEEN536_RS36170
   MetaNetX MNXR53368

14. tetradecanoyl-ACP[acyl-carrier-protein] transferase, EC 2.3.1.180
   CoA + Myristoyl-ACP (n-C14:0ACP) ⇌ acyl carrier protein + Tetradecanoyl-CoA (n-C14:0CoA)  (cytosol)
   Genes: SEEN536_RS36170
   MetaNetX MNXR53366

15. myristoyl-1-acylglycerol-3-phosphate O-acyltransferase, EC 2.3.1.51
   1-tetradecanoyl-sn-glycerol 3-phosphate + Tetradecanoyl-CoA (n-C14:0CoA) → CoA + 1,2-ditetradecanoyl-sn-glycerol 3-phosphate  (cytosol)
   Genes: WP_000965730.1 or SEEN536_RS30520
   MetaNetX MNXR94333

16. CDP-diacylglycerol synthetase (n-C14:0), EC 2.7.7.41
   CTP + H+ + 1,2-ditetradecanoyl-sn-glycerol 3-phosphate → CDP-1,2-ditetradecanoylglycerol + Diphosphate  (cytosol)
   Genes: SEEN536_RS27440 or WP_000922422.1
   MetaNetX MNXR82152

17. CDP-Diacylglycerol pyrophostatase (n-C14:0), EC 3.6.1.26
   CDP-1,2-ditetradecanoylglycerol + H2O → CMP + 2 H+ + 1,2-ditetradecanoyl-sn-glycerol 3-phosphate  (cytosol)
   Genes: SEEN536_RS45075 or WP_000750762.1
   MetaNetX MNXR81884

18. Phosphatidylglycerol synthase (n-C14:0), EC 2.7.8.5
   CDP-1,2-ditetradecanoylglycerol + Glycerol 3-phosphate → CMP + H+ + Phosphatidylglycerophosphate (ditetradecanoyl, n-C14:0)  (cytosol)
   Genes: SEEN536_RS34340 or WP_001160192.1
   MetaNetX MNXR69693

19. phosphatidylglycerol phosphate phosphatase (n-C14:0), EC 3.1.3.27
   H2O + Phosphatidylglycerophosphate (ditetradecanoyl, n-C14:0) → Phosphatidylglycerol (ditetradecanoyl, n-C14:0) + phosphate  (cytosol)
   Genes: (SEEN536_RS37950 or WP_000154063.1) or (SEEN536_RS33205 or WP_000948651.1)
   MetaNetX MNXR94243

20. myristoyl-cardiolipin synthase, EC 2.7.8.-
   2 Phosphatidylglycerol (ditetradecanoyl, n-C14:0) ⇌ cardiolipin (tetratetradecanoyl, n-C14:0) + Glycerol  (cytosol)
   Genes: SEEN536_RS33345 or SEEN536_RS26580
   MetaNetX MNXR94338

21. palmitoyl-cardiolipin synthase, EC 2.7.8.-
   2 Phosphatidylglycerol (dihexadecanoyl, n-C16:0) ⇌ cardiolipin (tetrahexadecanoyl, n-C16:0) + Glycerol  (cytosol)
   Genes: SEEN536_RS26580 or SEEN536_RS33345
   MetaNetX MNXR80553

22. stearoyl-cardiolipin synthase, EC 2.7.8.-
   2 Phosphatidylglycerol (dioctadecanoyl, n-C18:0) ⇌ cardiolipin (tetraoctadecanoyl, n-C18:0) + Glycerol  (cytosol)
   Genes: SEEN536_RS33345 or SEEN536_RS26580
   MetaNetX MNXR80555

23. anteisopentadecanoyl-cardiolipin synthase, EC 2.7.8.-
   2 Phosphatidylglycerol (12-methyl-tetradecanoyl, anteiso-C15) ⇌ cardiolipin (12-methyl-tetradecanoyl, anteiso-C15) + Glycerol  (cytosol)
   Genes: SEEN536_RS33345 or SEEN536_RS26580
   MetaNetX MNXR80560

24. anteisoheptadecanoyl-cardiolipin synthase, EC 2.7.8.-
   2 Phosphatidylglycerol (14-methyl-hexadecanoyl, anteiso-C17) ⇌ cardiolipin (14-methyl-hexadecanoyl, anteiso-C17) + Glycerol  (cytosol)
   Genes: SEEN536_RS26580 or SEEN536_RS33345
   MetaNetX MNXR80557

25. isotetradecanoyl-cardiolipin synthase, EC 2.7.8.-
   2 Phosphatidylglycerol (12-methyltridecanoyl, iso-C14) ⇌ cardiolipin (12-methyl-tridecanoyl, iso-C14) + Glycerol  (cytosol)
   Genes: SEEN536_RS26580 or SEEN536_RS33345
   MetaNetX MNXR80558

26. isopentadecanoyl-cardiolipin synthase, EC 2.7.8.-
   2 Phosphatidylglycerol (13-methyltetradecanoyl, iso-C15) ⇌ cardiolipin (13-methyl-tetradecanoyl, iso-C15) + Glycerol  (cytosol)
   Genes: SEEN536_RS33345 or SEEN536_RS26580
   MetaNetX MNXR80559

27. isohexadecanoyl-cardiolipin synthase, EC 2.7.8.-
   2 Phosphatidylglycerol (14-methylpentadecanoyl, iso-C16) ⇌ cardiolipin (14-methyl-pentadecanoyl, iso-C16) + Glycerol  (cytosol)
   Genes: SEEN536_RS33345 or SEEN536_RS26580
   MetaNetX MNXR80561

28. isoheptadecanoyl-cardiolipin synthase, EC 2.7.8.-
   2 Phosphatidylglycerol (15-methyl-hexadecanoyl, iso-C17) ⇌ cardiolipin (15-methyl-hexadecanoyl, iso-C17) + Glycerol  (cytosol)
   Genes: SEEN536_RS26580 or SEEN536_RS33345
   MetaNetX MNXR80556

29. Glycerol dehydrogenase, EC 1.1.1.6
   Glycerol + NAD+ → glycerone + H+ + NADH  (cytosol)
   Genes: (WP_000258846.1 or WP_000374031.1 or SEEN536_RS43130 or SEEN536_RS38910 or SEEN536_RS44855) or (SEEN536_RS38910 or SEEN536_RS44855 or SEEN536_RS43130 or WP_000374031.1 or WP_000258846.1)
   MetaNetX MNXR69172

30. Glycerol Kinase, EC 2.7.1.30
   ATP + Glycerol → ADP + Glycerol 3-phosphate + H+  (cytosol)
   Genes: WP_000136809.1 or SEEN536_RS44970
   Rhea 21647; KEGG R00847; MetaNetX MNXR100348

31. glycerol-3-phosphate acyltransferase (C12:0), EC 2.3.1.15
   Dodecanoyl-ACP (n-C12:0ACP) + Glycerol 3-phosphate → 1-acyl-sn-glycerol 3-phosphate(2-) + acyl carrier protein  (cytosol)
   Genes: (WP_001272784.1 or SEEN536_RS41090) or (SEEN536_RS36160 and SEEN536_RS30690)
   MetaNetX MNXR55513

32. 1-tetradecanoyl-sn-glycerol 3-phosphate O-acyltransferase (n-C12:0), EC 2.3.1.51
   1-acyl-sn-glycerol 3-phosphate(2-) + Dodecanoyl-ACP (n-C12:0ACP) → acyl carrier protein + 1,2-didodecanoyl-sn-glycerol 3-phosphate  (cytosol)
   Genes: SEEN536_RS30520 or WP_000965730.1
   MetaNetX MNXR68311

33. CDP-diacylglycerol synthetase (n-C12:0), EC 2.7.7.41
   CTP + H+ + 1,2-didodecanoyl-sn-glycerol 3-phosphate → CDP-1,2-didodecanoylglycerol + Diphosphate  (cytosol)
   Genes: SEEN536_RS27440 or WP_000922422.1
   MetaNetX MNXR68647

34. CDP-Diacylglycerol pyrophostatase (n-C12:0), EC 3.6.1.26
   CDP-1,2-didodecanoylglycerol + H2O → CMP + 2 H+ + 1,2-didodecanoyl-sn-glycerol 3-phosphate  (cytosol)
   Genes: WP_000750762.1 or SEEN536_RS45075
   MetaNetX MNXR68488

35. Phosphatidylglycerol synthase (n-C12:0), EC 2.7.8.5
   CDP-1,2-didodecanoylglycerol + Glycerol 3-phosphate → CMP + H+ + Phosphatidylglycerophosphate (didodecanoyl, n-C12:0)  (cytosol)
   Genes: WP_001160192.1 or SEEN536_RS34340
   MetaNetX MNXR69692

36. phosphatidylglycerol phosphate phosphatase (n-C14:0), EC 3.1.3.27
   H2O + Phosphatidylglycerophosphate (didodecanoyl, n-C12:0) → Phosphatidylglycerol (didodecanoyl, n-C12:0) + phosphate  (cytosol)
   Genes: (WP_000154063.1 or SEEN536_RS37950) or (SEEN536_RS33205 or WP_000948651.1)
   MetaNetX MNXR69680

37. Phosphatidylserine syntase (n-C12:0), EC 2.7.8.8
   CDP-1,2-didodecanoylglycerol + L-serine → CMP + H+ + phosphatidylserine (didodecanoyl, n-C12:0)  (cytosol)
   Genes: SEEN536_RS28445
   MetaNetX MNXR69812

38. Phosphatidylserine decarboxylase (n-C12:0), EC 4.1.1.65
   H+ + phosphatidylserine (didodecanoyl, n-C12:0) → CO2 + phosphatidylethanolamine (didodecanoyl, n-C12:0)  (cytosol)
   Genes: SEEN536_RS39825
   MetaNetX MNXR84034

39. Lysophospholipase L1 (2-acylglycerophosphotidate, n-C12:0), EC 3.1.1.5
   1-acyl-sn-glycerol 3-phosphate(2-) + H2O → laurate + Glycerol 3-phosphate + H+  (cytosol)
   Genes: SEEN536_RS28595 or WP_000487685.1
   MetaNetX MNXR3269

40. glycerol-3-phosphate acyltransferase (C14:0), EC 2.3.1.15
   Glycerol 3-phosphate + Myristoyl-ACP (n-C14:0ACP) → 1-tetradecanoyl-sn-glycerol 3-phosphate + acyl carrier protein  (cytosol)
   Genes: (SEEN536_RS41090 or WP_001272784.1) or (SEEN536_RS36160 and SEEN536_RS30690)
   MetaNetX MNXR69065

41. 1-tetradecanoyl-sn-glycerol 3-phosphate O-acyltransferase (n-C14:0), EC 2.3.1.51
   1-tetradecanoyl-sn-glycerol 3-phosphate + Myristoyl-ACP (n-C14:0ACP) → acyl carrier protein + 1,2-ditetradecanoyl-sn-glycerol 3-phosphate  (cytosol)
   Genes: SEEN536_RS30520 or WP_000965730.1
   MetaNetX MNXR81582

42. Lysophospholipase L1 (2-acylglycerophosphotidate, n-C14:0), EC 3.1.1.5
   1-tetradecanoyl-sn-glycerol 3-phosphate + H2O → Glycerol 3-phosphate + H+ + tetradecanoate (n-C14:0)  (cytosol)
   Genes: SEEN536_RS28595 or WP_000487685.1
   MetaNetX MNXR3270

43. glycerol-3-phosphate acyltransferase (C14:1), EC 2.3.1.15
   Glycerol 3-phosphate + cis-tetradec-7-enoyl-[acyl-carrier protein] (n-C14:1) → 1-tetradec-7-enoyl-sn-glycerol 3-phosphate + acyl carrier protein  (cytosol)
   Genes: (SEEN536_RS41090 or WP_001272784.1) or (SEEN536_RS30690 and SEEN536_RS36160)
   MetaNetX MNXR69066

44. 1-tetradec-7-enoyl-sn-glycerol 3-phosphate O-acyltransferase (n-C14:1), EC 2.3.1.51
   1-tetradec-7-enoyl-sn-glycerol 3-phosphate + cis-tetradec-7-enoyl-[acyl-carrier protein] (n-C14:1) → acyl carrier protein + 1,2-ditetradec-7-enoyl-sn-glycerol 3-phosphate  (cytosol)
   Genes: WP_000965730.1 or SEEN536_RS30520
   MetaNetX MNXR68313

45. CDP-diacylglycerol synthetase (n-C14:1), EC 2.7.7.41
   CTP + H+ + 1,2-ditetradec-7-enoyl-sn-glycerol 3-phosphate → CDP-1,2-ditetradec-7-enoylglycerol + Diphosphate  (cytosol)
   Genes: WP_000922422.1 or SEEN536_RS27440
   MetaNetX MNXR68649

46. CDP-Diacylglycerol pyrophostatase (n-C14:1), EC 3.6.1.26
   CDP-1,2-ditetradec-7-enoylglycerol + H2O → CMP + 2 H+ + 1,2-ditetradec-7-enoyl-sn-glycerol 3-phosphate  (cytosol)
   Genes: SEEN536_RS45075 or WP_000750762.1
   MetaNetX MNXR68490

47. Phosphatidylglycerol synthase (n-C14:1), EC 2.7.8.5
   CDP-1,2-ditetradec-7-enoylglycerol + Glycerol 3-phosphate → CMP + H+ + Phosphatidylglycerophosphate (ditetradec-7-enoyl, n-C14:1)  (cytosol)
   Genes: SEEN536_RS34340 or WP_001160192.1
   MetaNetX MNXR69694

48. phosphatidylglycerol phosphate phosphatase (n-C14:1), EC 3.1.3.27
   H2O + Phosphatidylglycerophosphate (ditetradec-7-enoyl, n-C14:1) → Phosphatidylglycerol (ditetradec-7-enoyl, n-C14:1) + phosphate  (cytosol)
   Genes: (SEEN536_RS37950 or WP_000154063.1) or (SEEN536_RS33205 or WP_000948651.1)
   MetaNetX MNXR94244

49. Phosphatidylserine syntase (n-C14:1), EC 2.7.8.8
   CDP-1,2-ditetradec-7-enoylglycerol + L-serine → CMP + H+ + phosphatidylserine (ditetradec-7-enoyl, n-C14:1)  (cytosol)
   Genes: SEEN536_RS28445
   MetaNetX MNXR69814

50. Phosphatidylserine decarboxylase (n-C14:1), EC 4.1.1.65
   H+ + phosphatidylserine (ditetradec-7-enoyl, n-C14:1) → CO2 + phosphatidylethanolamine (ditetradec-7-enoyl, n-C14:1)  (cytosol)
   Genes: SEEN536_RS39825
   MetaNetX MNXR94266

51. Lysophospholipase L1 (2-acylglycerophosphotidate, n-C14:1), EC 3.1.1.5
   1-tetradec-7-enoyl-sn-glycerol 3-phosphate + H2O → Glycerol 3-phosphate + H+ + tetradecenoate (n-C14:1)  (cytosol)
   Genes: SEEN536_RS28595 or WP_000487685.1
   MetaNetX MNXR69333

52. glycerol-3-phosphate acyltransferase (C16:0), EC 2.3.1.15
   Glycerol 3-phosphate + Palmitoyl-ACP (n-C16:0ACP) → 1-hexadecanoyl-sn-glycerol 3-phosphate + acyl carrier protein  (cytosol)
   Genes: (SEEN536_RS41090 or WP_001272784.1) or (SEEN536_RS30690 and SEEN536_RS36160)
   MetaNetX MNXR69067

53. palmitoyl-1-acylglycerol-3-phosphate O-acyltransferase, EC 2.3.1.51
   1-hexadecanoyl-sn-glycerol 3-phosphate + Palmitoyl-CoA (n-C16:0CoA) → CoA + 1,2-dihexadecanoyl-sn-glycerol 3-phosphate  (cytosol)
   Genes: WP_000965730.1 or SEEN536_RS30520
   MetaNetX MNXR94332

54. CDP-diacylglycerol synthetase (n-C16:0), EC 2.7.7.41
   CTP + H+ + 1,2-dihexadecanoyl-sn-glycerol 3-phosphate → CDP-1,2-dihexadecanoylglycerol + Diphosphate  (cytosol)
   Genes: WP_000922422.1 or SEEN536_RS27440
   MetaNetX MNXR82153

55. CDP-Diacylglycerol pyrophostatase (n-C16:0), EC 3.6.1.26
   CDP-1,2-dihexadecanoylglycerol + H2O → CMP + 2 H+ + 1,2-dihexadecanoyl-sn-glycerol 3-phosphate  (cytosol)
   Genes: WP_000750762.1 or SEEN536_RS45075
   MetaNetX MNXR81885

56. Phosphatidylglycerol synthase (n-C16:0), EC 2.7.8.5
   CDP-1,2-dihexadecanoylglycerol + Glycerol 3-phosphate → CMP + H+ + Phosphatidylglycerophosphate (dihexadecanoyl, n-C16:0)  (cytosol)
   Genes: SEEN536_RS34340 or WP_001160192.1
   MetaNetX MNXR69695

57. phosphatidylglycerol phosphate phosphatase (n-C16:0), EC 3.1.3.27
   H2O + Phosphatidylglycerophosphate (dihexadecanoyl, n-C16:0) → Phosphatidylglycerol (dihexadecanoyl, n-C16:0) + phosphate  (cytosol)
   Genes: (SEEN536_RS37950 or WP_000154063.1) or (SEEN536_RS33205 or WP_000948651.1)
   MetaNetX MNXR69683

58. Phosphatidylserine syntase (n-C16:0), EC 2.7.8.8
   CDP-1,2-dihexadecanoylglycerol + L-serine → CMP + H+ + phosphatidylserine (dihexadecanoyl, n-C16:0)  (cytosol)
   Genes: SEEN536_RS28445
   MetaNetX MNXR69815

59. Phosphatidylserine decarboxylase (n-C16:0), EC 4.1.1.65
   H+ + phosphatidylserine (dihexadecanoyl, n-C16:0) → CO2 + phosphatidylethanolamine (dihexadecanoyl, n-C16:0)  (cytosol)
   Genes: SEEN536_RS39825
   MetaNetX MNXR69804

60. 1-hexadecanoyl-sn-glycerol 3-phosphate O-acyltransferase (n-C16:0), EC 2.3.1.51
   1-hexadecanoyl-sn-glycerol 3-phosphate + Palmitoyl-ACP (n-C16:0ACP) → acyl carrier protein + 1,2-dihexadecanoyl-sn-glycerol 3-phosphate  (cytosol)
   Genes: SEEN536_RS30520 or WP_000965730.1
   MetaNetX MNXR81583

61. Lysophospholipase L1 (2-acylglycerophosphotidate, n-C16:0), EC 3.1.1.5
   1-hexadecanoyl-sn-glycerol 3-phosphate + H2O → Glycerol 3-phosphate + H+ + Hexadecanoate (n-C16:0)  (cytosol)
   Genes: WP_000487685.1 or SEEN536_RS28595
   MetaNetX MNXR69334

62. glycerol-3-phosphate acyltransferase (C16:1), EC 2.3.1.15
   Glycerol 3-phosphate + cis-hexadec-9-enoyl-[acyl-carrier protein] (n-C16:1) → 1-hexadec-9-enoyl-sn-glycerol 3-phosphate + acyl carrier protein  (cytosol)
   Genes: (WP_001272784.1 or SEEN536_RS41090) or (SEEN536_RS36160 and SEEN536_RS30690)
   MetaNetX MNXR82925

63. 1-hexadec-7-enoyl-sn-glycerol 3-phosphate O-acyltransferase (n-C16:1), EC 2.3.1.51
   1-hexadec-9-enoyl-sn-glycerol 3-phosphate + cis-hexadec-9-enoyl-[acyl-carrier protein] (n-C16:1) → acyl carrier protein + 1,2-dihexadec-9-enoyl-sn-glycerol 3-phosphate  (cytosol)
   Genes: SEEN536_RS30520 or WP_000965730.1
   MetaNetX MNXR81585

64. CDP-diacylglycerol synthetase (n-C16:1), EC 2.7.7.41
   CTP + H+ + 1,2-dihexadec-9-enoyl-sn-glycerol 3-phosphate → CDP-1,2-dihexadec-9-enoylglycerol + Diphosphate  (cytosol)
   Genes: WP_000922422.1 or SEEN536_RS27440
   MetaNetX MNXR68652

65. CDP-Diacylglycerol pyrophostatase (n-C16:1), EC 3.6.1.26
   CDP-1,2-dihexadec-9-enoylglycerol + H2O → CMP + 2 H+ + 1,2-dihexadec-9-enoyl-sn-glycerol 3-phosphate  (cytosol)
   Genes: WP_000750762.1 or SEEN536_RS45075
   MetaNetX MNXR68493

66. Phosphatidylglycerol synthase (n-C16:1), EC 2.7.8.5
   CDP-1,2-dihexadec-9-enoylglycerol + Glycerol 3-phosphate → CMP + H+ + Phosphatidylglycerophosphate (dihexadec-9-enoyl, n-C16:1)  (cytosol)
   Genes: WP_001160192.1 or SEEN536_RS34340
   MetaNetX MNXR69697

67. phosphatidylglycerol phosphate phosphatase (n-C16:1), EC 3.1.3.27
   H2O + Phosphatidylglycerophosphate (dihexadec-9-enoyl, n-C16:1) → Phosphatidylglycerol (dihexadec-9-enoyl, n-C16:1) + phosphate  (cytosol)
   Genes: (WP_000154063.1 or SEEN536_RS37950) or (SEEN536_RS33205 or WP_000948651.1)
   MetaNetX MNXR69685

68. Phosphatidylserine syntase (n-C16:1), EC 2.7.8.8
   CDP-1,2-dihexadec-9-enoylglycerol + L-serine → CMP + H+ + phosphatidylserine (dihexadec-9-enoyl, n-C16:1)  (cytosol)
   Genes: SEEN536_RS28445
   MetaNetX MNXR69816

69. Phosphatidylserine decarboxylase (n-C16:1), EC 4.1.1.65
   H+ + phosphatidylserine (dihexadec-9-enoyl, n-C16:1) → CO2 + phosphatidylethanolamine (dihexadec-9enoyl, n-C16:1)  (cytosol)
   Genes: SEEN536_RS39825
   MetaNetX MNXR84036

70. Lysophospholipase L1 (2-acylglycerophosphotidate, n-C16:1), EC 3.1.1.5
   1-hexadec-9-enoyl-sn-glycerol 3-phosphate + H2O → Glycerol 3-phosphate + H+ + Hexadecenoate (n-C16:1)  (cytosol)
   Genes: SEEN536_RS28595 or WP_000487685.1
   MetaNetX MNXR80380

71. glycerol-3-phosphate acyltransferase (C18:0), EC 2.3.1.15
   Glycerol 3-phosphate + Octadecanoyl-ACP (n-C18:0ACP) → 1-octadecanoyl-sn-glycerol 3-phosphate + acyl carrier protein  (cytosol)
   Genes: (WP_001272784.1 or SEEN536_RS41090) or (SEEN536_RS30690 and SEEN536_RS36160)
   MetaNetX MNXR82926

72. stearoyl-1-acylglycerol-3-phosphate O-acyltransferase, EC 2.3.1.51
   1-octadecanoyl-sn-glycerol 3-phosphate + Stearoyl-CoA (n-C18:0CoA) → CoA + 1,2-dioctadecanoyl-sn-glycerol 3-phosphate  (cytosol)
   Genes: SEEN536_RS30520 or WP_000965730.1
   MetaNetX MNXR94334

73. CDP-diacylglycerol synthetase (n-C18:0), EC 2.7.7.41
   CTP + H+ + 1,2-dioctadecanoyl-sn-glycerol 3-phosphate → CDP-1,2-dioctadecanoylglycerol + Diphosphate  (cytosol)
   Genes: SEEN536_RS27440 or WP_000922422.1
   MetaNetX MNXR82154

74. CDP-Diacylglycerol pyrophostatase (n-C18:0), EC 3.6.1.26
   CDP-1,2-dioctadecanoylglycerol + H2O → CMP + 2 H+ + 1,2-dioctadecanoyl-sn-glycerol 3-phosphate  (cytosol)
   Genes: WP_000750762.1 or SEEN536_RS45075
   MetaNetX MNXR81886

75. Phosphatidylglycerol synthase (n-C18:0), EC 2.7.8.5
   CDP-1,2-dioctadecanoylglycerol + Glycerol 3-phosphate → CMP + H+ + Phosphatidylglycerophosphate (dioctadecanoyl, n-C18:0)  (cytosol)
   Genes: WP_001160192.1 or SEEN536_RS34340
   MetaNetX MNXR69698

76. phosphatidylglycerol phosphate phosphatase (n-C18:0), EC 3.1.3.27
   H2O + Phosphatidylglycerophosphate (dioctadecanoyl, n-C18:0) → Phosphatidylglycerol (dioctadecanoyl, n-C18:0) + phosphate  (cytosol)
   Genes: (SEEN536_RS37950 or WP_000154063.1) or (SEEN536_RS33205 or WP_000948651.1)
   MetaNetX MNXR69686

77. Phosphatidylserine syntase (n-C18:0), EC 2.7.8.8
   CDP-1,2-dioctadecanoylglycerol + L-serine → CMP + H+ + phosphatidylserine (dioctadecanoyl, n-C18:0)  (cytosol)
   Genes: SEEN536_RS28445
   MetaNetX MNXR69817

78. Phosphatidylserine decarboxylase (n-C18:0), EC 4.1.1.65
   H+ + phosphatidylserine (dioctadecanoyl, n-C18:0) → CO2 + phosphatidylethanolamine (dioctadecanoyl, n-C18:0)  (cytosol)
   Genes: SEEN536_RS39825
   MetaNetX MNXR69806

79. 1-octadecanoyl-sn-glycerol 3-phosphate O-acyltransferase (n-C18:0), EC 2.3.1.51
   1-octadecanoyl-sn-glycerol 3-phosphate + Octadecanoyl-ACP (n-C18:0ACP) → acyl carrier protein + 1,2-dioctadecanoyl-sn-glycerol 3-phosphate  (cytosol)
   Genes: SEEN536_RS30520 or WP_000965730.1
   MetaNetX MNXR81586

80. Lysophospholipase L1 (2-acylglycerophosphotidate, n-C18:0), EC 3.1.1.5
   1-octadecanoyl-sn-glycerol 3-phosphate + H2O → Glycerol 3-phosphate + H+ + octadecanoate (n-C18:0)  (cytosol)
   Genes: WP_000487685.1 or SEEN536_RS28595
   MetaNetX MNXR69336

81. glycerol-3-phosphate acyltransferase (C18:1), EC 2.3.1.15
   Glycerol 3-phosphate + cis-octadec-11-enoyl-[acyl-carrier protein] (n-C18:1) → 1-octadec-11-enoyl-sn-glycerol 3-phosphate + acyl carrier protein  (cytosol)
   Genes: (SEEN536_RS41090 or WP_001272784.1) or (SEEN536_RS30690 and SEEN536_RS36160)
   MetaNetX MNXR82928

82. 1-octadec-7-enoyl-sn-glycerol 3-phosphate O-acyltransferase (n-C18:1), EC 2.3.1.51
   1-octadec-11-enoyl-sn-glycerol 3-phosphate + cis-octadec-11-enoyl-[acyl-carrier protein] (n-C18:1) → acyl carrier protein + 1,2-dioctadec-11-enoyl-sn-glycerol 3-phosphate  (cytosol)
   Genes: WP_000965730.1 or SEEN536_RS30520
   MetaNetX MNXR81588

83. CDP-diacylglycerol synthetase (n-C18:1), EC 2.7.7.41
   CTP + H+ + 1,2-dioctadec-11-enoyl-sn-glycerol 3-phosphate → CDP-1,2-dioctadec-11-enoylglycerol + Diphosphate  (cytosol)
   Genes: SEEN536_RS27440 or WP_000922422.1
   MetaNetX MNXR68654

84. CDP-Diacylglycerol pyrophostatase (n-C18:1), EC 3.6.1.26
   CDP-1,2-dioctadec-11-enoylglycerol + H2O → CMP + 2 H+ + 1,2-dioctadec-11-enoyl-sn-glycerol 3-phosphate  (cytosol)
   Genes: SEEN536_RS45075 or WP_000750762.1
   MetaNetX MNXR68495

85. Phosphatidylglycerol synthase (n-C18:1), EC 2.7.8.5
   CDP-1,2-dioctadec-11-enoylglycerol + Glycerol 3-phosphate → CMP + H+ + Phosphatidylglycerophosphate (dioctadec-11-enoyl, n-C18:1)  (cytosol)
   Genes: SEEN536_RS34340 or WP_001160192.1
   MetaNetX MNXR69699

86. phosphatidylglycerol phosphate phosphatase (n-C18:1), EC 3.1.3.27
   H2O + Phosphatidylglycerophosphate (dioctadec-11-enoyl, n-C18:1) → Phosphatidylglycerol (dioctadec-11-enoyl, n-C18:1) + phosphate  (cytosol)
   Genes: (SEEN536_RS37950 or WP_000154063.1) or (SEEN536_RS33205 or WP_000948651.1)
   MetaNetX MNXR69687

87. Phosphatidylserine syntase (n-C18:1), EC 2.7.8.8
   CDP-1,2-dioctadec-11-enoylglycerol + L-serine → CMP + H+ + phosphatidylserine (dioctadec-11-enoyl, n-C18:1)  (cytosol)
   Genes: SEEN536_RS28445
   MetaNetX MNXR69818

88. Phosphatidylserine decarboxylase (n-C18:1), EC 4.1.1.65
   H+ + phosphatidylserine (dioctadec-11-enoyl, n-C18:1) → CO2 + phosphatidylethanolamine (dioctadec-11-enoyl, n-C18:1)  (cytosol)
   Genes: SEEN536_RS39825
   MetaNetX MNXR69807

89. Lysophospholipase L1 (2-acylglycerophosphotidate, n-C18:1), EC 3.1.1.5
   1-octadec-11-enoyl-sn-glycerol 3-phosphate + H2O → Glycerol 3-phosphate + H+ + octadecenoate (n-C18:1)  (cytosol)
   Genes: SEEN536_RS28595 or WP_000487685.1
   MetaNetX MNXR69337

90. anteisopentadecanoyl-glycerol-3-phosphate O-acyltransferase, EC 2.3.1.15
   fa4coa,Anteiso-C15:0 CoA Anteisopentadecanoyl-CoA + Glycerol 3-phosphate + H+ → 1-anteisopentadecanoyl-sn-glycerol 3-phosphate (12-methyl-tetradecanoyl, anteiso-C15) + CoA  (cytosol)
   Genes: (SEEN536_RS41090 or WP_001272784.1) or (SEEN536_RS36160 and SEEN536_RS30690)
   MetaNetX MNXR28666

91. anteisopentadecanoyl-1-acylglycerol-3-phosphate O-acyltransferase, EC 2.3.1.51
   1-anteisopentadecanoyl-sn-glycerol 3-phosphate (12-methyl-tetradecanoyl, anteiso-C15) + fa4coa,Anteiso-C15:0 CoA Anteisopentadecanoyl-CoA → CoA + H+ + 1,2-dianteisopentadecanoyl-sn-glycerol 3-phosphate (12-methyl-tetradecanoyl, anteiso-C15)  (cytosol)
   Genes: SEEN536_RS30520 or WP_000965730.1
   MetaNetX MNXR28675

92. anteisopentadecanoyl-phosphatidate cytidylyltransferase, EC 2.7.7.41
   CTP + H+ + 1,2-dianteisopentadecanoyl-sn-glycerol 3-phosphate (12-methyl-tetradecanoyl, anteiso-C15) → CDP-1,2-dianteisopentadecanoylglycerol (12-methyl-tetradecanoyl, anteiso-C15) + Diphosphate  (cytosol)
   Genes: SEEN536_RS27440 or WP_000922422.1
   MetaNetX MNXR80505

93. anteisopentadecanoyl-CDPdiacylglycerolsn-glycerol-3-phosphate 3-phosphatidyltransferase, EC 2.7.8.5
   CDP-1,2-dianteisopentadecanoylglycerol (12-methyl-tetradecanoyl, anteiso-C15) + Glycerol 3-phosphate → CMP + H+ + Phosphatidylglycerophosphate (12-methyl-tetradecanoyl, anteiso-C15)  (cytosol)
   Genes: SEEN536_RS34340 or WP_001160192.1
   MetaNetX MNXR28720

94. anteisopentadecanoyl-Phosphatidylglycerophosphate phosphohydrolase, EC 3.1.3.27
   H2O + Phosphatidylglycerophosphate (12-methyl-tetradecanoyl, anteiso-C15) → Phosphatidylglycerol (12-methyl-tetradecanoyl, anteiso-C15) + phosphate  (cytosol)
   Genes: (WP_000154063.1 or SEEN536_RS37950) or (SEEN536_RS33205 or WP_000948651.1)
   MetaNetX MNXR28726

95. anteisopentadecanoyl-CDPdiacylglycerol-serine O-phosphatidyltransferase, EC 2.7.8.8
   CDP-1,2-dianteisopentadecanoylglycerol (12-methyl-tetradecanoyl, anteiso-C15) + L-serine → CMP + H+ + Phosphatidylserine (12-methyl-tetradecanoyl, anteiso-C15)  (cytosol)
   Genes: SEEN536_RS28445
   MetaNetX MNXR28687

96. anteisopentadecanoyl-phosphatidylserine decarboxylase, EC 4.1.1.65
   H+ + Phosphatidylserine (12-methyl-tetradecanoyl, anteiso-C15) → CO2 + Phosphatidylethanolamine (12-methyl-tetradecanoyl, anteiso-C15)  (cytosol)
   Genes: SEEN536_RS39825
   MetaNetX MNXR28693

97. anteisoheptadecanoyl-glycerol-3-phosphate O-acyltransferase, EC 2.3.1.15
   fa12coa,Anteiso-C17:0 CoA Anteisoheptadecanoyl-CoA + Glycerol 3-phosphate → 1-anteisoheptadecanoyl-sn-glycerol 3-phosphate (14-methyl-hexadecanoyl, anteiso-C17) + CoA  (cytosol)
   Genes: (WP_001272784.1 or SEEN536_RS41090) or (SEEN536_RS30690 and SEEN536_RS36160)
   MetaNetX MNXR28663

98. anteisoheptadecanoyl-1-acylglycerol-3-phosphate O-acyltransferase, EC 2.3.1.51
   1-anteisoheptadecanoyl-sn-glycerol 3-phosphate (14-methyl-hexadecanoyl, anteiso-C17) + fa12coa,Anteiso-C17:0 CoA Anteisoheptadecanoyl-CoA → CoA + 1,2-dianteisoheptadecanoyl-sn-glycerol 3-phosphate (14-methyl-hexadecanoyl, anteiso-C17)  (cytosol)
   Genes: SEEN536_RS30520 or WP_000965730.1
   MetaNetX MNXR28671

99. anteisoheptadecanoyl-phosphatidate cytidylyltransferase, EC 2.7.7.41
   CTP + H+ + 1,2-dianteisoheptadecanoyl-sn-glycerol 3-phosphate (14-methyl-hexadecanoyl, anteiso-C17) → CDP-1,2-dianteisoheptadecanoylglycerol (14-methyl-hexadecanoyl, anteiso-C17) + Diphosphate  (cytosol)
   Genes: WP_000922422.1 or SEEN536_RS27440
   MetaNetX MNXR80502

100. anteisoheptadecanoyl-CDPdiacylglycerolsn-glycerol-3-phosphate 3-phosphatidyltransferase, EC 2.7.8.5
   CDP-1,2-dianteisoheptadecanoylglycerol (14-methyl-hexadecanoyl, anteiso-C17) + Glycerol 3-phosphate → CMP + H+ + Phosphatidylglycerophosphate (14-methyl-hexadecanoyl, anteiso-C17)  (cytosol)
   Genes: WP_001160192.1 or SEEN536_RS34340
   MetaNetX MNXR28717

101. anteisoheptadecanoyl-Phosphatidylglycerophosphate phosphohydrolase, EC 3.1.3.27
   H2O + Phosphatidylglycerophosphate (14-methyl-hexadecanoyl, anteiso-C17) → Phosphatidylglycerol (14-methyl-hexadecanoyl, anteiso-C17) + phosphate  (cytosol)
   Genes: (WP_000154063.1 or SEEN536_RS37950) or (WP_000948651.1 or SEEN536_RS33205)
   MetaNetX MNXR28723

102. anteisoheptadecanoyl-CDPdiacylglycerol-serine O-phosphatidyltransferase, EC 2.7.8.8
   CDP-1,2-dianteisoheptadecanoylglycerol (14-methyl-hexadecanoyl, anteiso-C17) + L-serine → CMP + H+ + Phosphatidylserine (14-methyl-hexadecanoyl, anteiso-C17)  (cytosol)
   Genes: SEEN536_RS28445
   MetaNetX MNXR28684

Subsystem: Glycerophospholipid metabolism